KBase model GCF_000619905.2: Pentose phosphate pathway
Organism: Nitrosospira briensis C-128
10 reactions and 15 genes.
The model file names no subsystems; reactions are grouped by the subsystem or pathway that their identifiers have in BiGG, VMH, KEGG or MetaCyc, so a group may be only a fragment of its pathway.

1. ATP:2-dehydro-3-deoxy-D-gluconate 6-phosphotransferase (rxn01123_c0), EC 2.7.1.178, 2.7.1.45
   ATP + 2-keto-3-deoxygluconate <-> ADP + H+ + 2-Keto-3-deoxy-6-phosphogluconate  (cytosol)
   Genes: F822_RS00850 and F822_RS08345

2. beta-D-Glucose-6-phosphate:NADP+ 1-oxoreductase (rxn01975_c0), EC 1.1.1.49
   NADP + beta-D-Glucose 6-phosphate <-> NADPH + H+ + 6-phospho-D-glucono-1-5-lactone  (cytosol)
   Genes: F822_RS05900 and F822_RS04035

3. 6-Phospho-D-glucono-1,5-lactone lactonohydrolase (rxn01476_c0), EC 3.1.1.31
   H2O + 6-phospho-D-glucono-1-5-lactone -> H+ + 6-Phospho-D-gluconate  (cytosol)
   Genes: F822_RS13765

4. 6-Phospho-D-gluconate:NADP+ 2-oxidoreductase (decarboxylating) (rxn01115_c0), EC 1.1.1.351, 1.1.1.44
   NADP + 6-Phospho-D-gluconate -> NADPH + CO2 + D-Ribulose5-phosphate  (cytosol)
   Genes: F822_RS05895 and F822_RS13790

5. D-ribose-5-phosphate aldose-ketose-isomerase (rxn00777_c0), EC 5.3.1.6
   ribose-5-phosphate <-> D-Ribulose5-phosphate  (cytosol)
   Genes: F822_RS06075

6. D-Ribulose-5-phosphate 3-epimerase (rxn01116_c0), EC 5.1.3.1
   D-Ribulose5-phosphate <-> D-Xylulose5-phosphate  (cytosol)
   Genes: F822_RS10450

7. D-Xylulose 5-phosphate D-glyceraldehyde-3-phosphate-lyase (adding phosphate; acetyl-phosphate-forming) (rxn01187_c0), EC 4.1.2.22, 4.1.2.9
   Phosphate + D-Xylulose5-phosphate -> H2O + Glyceraldehyde3-phosphate + Acetylphosphate  (cytosol)
   Genes: F822_RS03465

8. sedoheptulose-7-phosphate:D-glyceraldehyde-3-phosphate glyceronetransferase (rxn01333_c0), EC 2.2.1.2
   Glyceraldehyde3-phosphate + Sedoheptulose7-phosphate <-> D-fructose-6-phosphate + D-Erythrose4-phosphate  (cytosol)
   Genes: F822_RS13795

9. Sedoheptulose-7-phosphate:D-glyceraldehyde-3-phosphate glycolaldehyde transferase (rxn01200_c0), EC 2.2.1.1
   Glyceraldehyde3-phosphate + Sedoheptulose7-phosphate <-> ribose-5-phosphate + D-Xylulose5-phosphate  (cytosol)
   Genes: F822_RS05880 and F822_RS00295 and F822_RS06320

10. ATP:D-ribose-5-phosphate diphosphotransferase (rxn00770_c0), EC 2.7.6.1
   ATP + ribose-5-phosphate <-> AMP + H+ + PRPP  (cytosol)
   Genes: F822_RS05265